filtered-Reactions.tbl (DriesClose/Validation-PaRMMoSaHN): glucosinolate biosynthesis from tryptophan
Organism: an organism or community that the file does not name
7 reactions and 3 genes.

reaction | equation | compartment | EC | gene rule | PMID
L-Cysteine hydrogen-sulfide-lyase (deaminating; pyruvate-forming) | H2O + L-Cysteine → H+ + Pyruvate + NH3 + H2S | cytosol | 4.4.1.1, 4.2.1.15 | MAHDIM_00730 or MAHDIM_04655 or MAHDIM_11165 | -
L-Cystine L-Cysteine-lyase (deaminating) | H2O + L-Cystine ⇌ Pyruvate + NH3 + Thiocysteine | cytosol | 4.4.1.1, 4.2.1.15 | MAHDIM_00730 or MAHDIM_04655 or MAHDIM_11165 | -
Cystathionine L-homocysteine-lyase (deaminating) | H2O + Cystathionine → Pyruvate + NH3 + Homocysteine | cytosol | 4.4.1.13, 4.4.1.6, 4.4.1.8 | MAHDIM_00730 or MAHDIM_04655 | -
Selenocystathionine L-homocysteine-lyase (deaminating) | H2O + Selenocystathionine → Pyruvate + NH3 + Selenohomocysteine | cytosol | 4.4.1.13, 4.4.1.6, 4.4.1.8 | MAHDIM_00730 or MAHDIM_04655 | -
S-Alkyl-L-cysteine alkylthiol-lyase (deaminating) | H2O + H+ + S-Alkyl-L-cysteine → Pyruvate + NH3 + Alkyl thiol | cytosol | 4.4.1.13, 4.4.1.6, 4.4.1.8 | MAHDIM_00730 or MAHDIM_04655 | -
RS-CH2-CH(NH3+)COO- thiol-lyase (deaminating) | H2O + H+ + S-Aryl-L-cysteine → Pyruvate + NH3 + RSH | cytosol | 4.4.1.13, 4.4.1.6, 4.4.1.8 | MAHDIM_00730 or MAHDIM_04655 | -
L-cystathionine L-homocysteine-lyase (deaminating; pyruvate-forming) | H2O + (2R)-2-azaniumyl-4-{[(2R)-2-azaniumyl-2-carboxylatoethyl]sulfanyl}butanoate → Pyruvate + NH3 + Homocysteine | cytosol | 4.4.1.13, 4.4.1.6, 4.4.1.8 | MAHDIM_00730 or MAHDIM_04655 | -